One subsystem of cerevisiaeMod1a (notblank/Sacaromises-B-and-C), a genome-scale metabolic model of Saccharomyces cerevisiae S288C: 35 reactions and 10 genes.
The model file names no subsystems; reactions are grouped by the subsystem or pathway that their identifiers have in BiGG, VMH, KEGG or MetaCyc, so a group may be only a fragment of its pathway.

reaction | equation | compartment | EC | gene rule | PMID
Acyl CoA oxidase  decanoyl CoA   peroxisomal | Decanoyl-CoA (n-C10:0CoA) + O2 -> Trans-Dec-2-enoyl-CoA + Hydrogen peroxide | peroxisome/glyoxysome | - | POX1 [YGL205W] | -
3 hydroxyacyl CoA dehydratase  3 hydroxydecanoyl CoA   peroxisomal | (S)-3-Hydroxydecanoyl-CoA <-> Trans-Dec-2-enoyl-CoA + H2O | peroxisome/glyoxysome | 4.2.1.17, 4.2.1.74 | FOX2 [YKR009C] | -
Acyl CoA oxidase  dodecanoyl CoA   peroxisomal | Dodecanoyl-CoA (n-C12:0CoA) + O2 -> Trans-Dodec-2-enoyl-CoA + Hydrogen peroxide | peroxisome/glyoxysome | - | POX1 [YGL205W] | -
3 hydroxyacyl CoA dehydratase  3 hydroxydodecanoyl CoA   peroxisomal | (S)-3-Hydroxydodecanoyl-CoA <-> Trans-Dodec-2-enoyl-CoA + H2O | peroxisome/glyoxysome | 4.2.1.17, 4.2.1.74 | FOX2 [YKR009C] | -
Acyl CpA oxidase  tetradecanoyl CoA   peroxisomal | O2 + Tetradecanoyl-CoA (n-C14:0CoA) -> Hydrogen peroxide + Trans-Tetradec-2-enoyl-CoA | peroxisome/glyoxysome | - | POX1 [YGL205W] | -
3 hydroxyacyl CoA dehydratase  3 hydroxytetradecanoyl CoA   peroxisomal | (S)-3-Hydroxytetradecanoyl-CoA <-> H2O + Trans-Tetradec-2-enoyl-CoA | peroxisome/glyoxysome | 4.2.1.17, 4.2.1.74 | FOX2 [YKR009C] | -
Acyl CoA oxidase  hexacanoyl CoA   peroxisomal | Hexacosanoyl CoA n C260CoA + O2 -> Hydrogen peroxide + Trans Hexacos 2 enoyl CoA | peroxisome/glyoxysome | - | POX1 [YGL205W] | -
3 hydroxyacyl CoA dehydratase  3 hydroxyhexacosyl CoA   peroxisomal | H2O + Trans Hexacos 2 enoyl CoA <-> S 3 Hydroxyhexacosyl CoA | peroxisome/glyoxysome | 4.2.1.17 | FOX2 [YKR009C] | -
3 hydroxyacyl CoA dehydrogenase  3 oxohexacosyl CoA   peroxisomal | S 3 Hydroxyhexacosyl CoA + NAD+ <-> 3 Oxohexacosyl CoA + H+ + NADH | peroxisome/glyoxysome | 1.1.1.35 | FOX2 [YKR009C] | -
Fatty acid  CoA ligase  tetradecanoate | ATP + CoA + Tetradecanoate (n-C14:0) <-> AMP + Diphosphate + Tetradecanoyl-CoA (n-C14:0CoA) | cytosol | - | FAA1 [YOR317W] or FAA3 [YIL009W] or FAA4 [YMR246W] | -
Fatty acid oxidation | 6 CoA + 6 H2O + 6 NAD+ + NADPH + 6 O2 + Tetradecenoyl-CoA (n-C14:1CoA) -> 7 Acetyl-CoA + 6 Hydrogen peroxide + 5 H+ + 6 NADH + NADP+ | peroxisome/glyoxysome | - | (ECI1 [YLR284C] and FOX2 [YKR009C] and POT1 [YIL160C] and POX1 [YGL205W] and SPS19 [YNL202W]) or (DCI1 [YOR180C] and FOX2 [YKR009C] and POT1 [YIL160C] and POX1 [YGL205W] and SPS19 [YNL202W]) or (DCI1 [YOR180C] and ECI1 [YLR284C] and FOX2 [YKR009C] and POT1 [YIL160C] and POX1 [YGL205W] and SPS19 [YNL202W]) | -
Fatty acid oxidation | 6 CoA + 6 H2O + 6 NAD+ + 5 O2 + Tetradecenoyl-CoA (n-C14:1CoA) -> 7 Acetyl-CoA + 5 Hydrogen peroxide + 6 H+ + 6 NADH | peroxisome/glyoxysome | - | (ECI1 [YLR284C] and FOX2 [YKR009C] and POT1 [YIL160C] and POX1 [YGL205W]) or (DCI1 [YOR180C] and FOX2 [YKR009C] and POT1 [YIL160C] and POX1 [YGL205W]) | -
Fatty acid oxidation | 7 CoA + 7 H2O + Hexadecenoyl-CoA (n-C16:1CoA) + 7 NAD+ + NADPH + 7 O2 -> 8 Acetyl-CoA + 7 Hydrogen peroxide + 6 H+ + 7 NADH + NADP+ | peroxisome/glyoxysome | - | (ECI1 [YLR284C] and FOX2 [YKR009C] and POT1 [YIL160C] and POX1 [YGL205W] and SPS19 [YNL202W]) or (DCI1 [YOR180C] and FOX2 [YKR009C] and POT1 [YIL160C] and POX1 [YGL205W] and SPS19 [YNL202W]) or (DCI1 [YOR180C] and ECI1 [YLR284C] and FOX2 [YKR009C] and POT1 [YIL160C] and POX1 [YGL205W] and SPS19 [YNL202W]) | -
Fatty acid oxidation | 7 CoA + 7 H2O + Hexadecenoyl-CoA (n-C16:1CoA) + 7 NAD+ + 6 O2 -> 8 Acetyl-CoA + 6 Hydrogen peroxide + 7 H+ + 7 NADH | peroxisome/glyoxysome | - | (ECI1 [YLR284C] and FOX2 [YKR009C] and POT1 [YIL160C] and POX1 [YGL205W]) or (DCI1 [YOR180C] and FOX2 [YKR009C] and POT1 [YIL160C] and POX1 [YGL205W]) | -
Fatty acid oxidation | 8 CoA + 8 H2O + 8 NAD+ + NADPH + 8 O2 + Octadecenoyl-CoA (n-C18:1CoA) -> 9 Acetyl-CoA + 8 Hydrogen peroxide + 7 H+ + 8 NADH + NADP+ | peroxisome/glyoxysome | - | (ECI1 [YLR284C] and FOX2 [YKR009C] and POT1 [YIL160C] and POX1 [YGL205W] and SPS19 [YNL202W]) or (DCI1 [YOR180C] and FOX2 [YKR009C] and POT1 [YIL160C] and POX1 [YGL205W] and SPS19 [YNL202W]) or (DCI1 [YOR180C] and ECI1 [YLR284C] and FOX2 [YKR009C] and POT1 [YIL160C] and POX1 [YGL205W] and SPS19 [YNL202W]) | -
Fatty acid oxidation | 8 CoA + 8 H2O + 8 NAD+ + 7 O2 + Octadecenoyl-CoA (n-C18:1CoA) -> 9 Acetyl-CoA + 7 Hydrogen peroxide + 8 H+ + 8 NADH | peroxisome/glyoxysome | - | (ECI1 [YLR284C] and FOX2 [YKR009C] and POT1 [YIL160C] and POX1 [YGL205W]) or (DCI1 [YOR180C] and FOX2 [YKR009C] and POT1 [YIL160C] and POX1 [YGL205W]) | -
Fatty acid oxidation | 8 CoA + 8 H2O + 8 NAD+ + 2 NADPH + 8 O2 + Octadecynoyl CoA n C182CoA -> 9 Acetyl-CoA + 8 Hydrogen peroxide + 6 H+ + 8 NADH + 2 NADP+ | peroxisome/glyoxysome | - | (DCI1 [YOR180C] and FOX2 [YKR009C] and POT1 [YIL160C] and POX1 [YGL205W] and SPS19 [YNL202W]) or (ECI1 [YLR284C] and FOX2 [YKR009C] and POT1 [YIL160C] and POX1 [YGL205W] and SPS19 [YNL202W]) or (DCI1 [YOR180C] and ECI1 [YLR284C] and FOX2 [YKR009C] and POT1 [YIL160C] and POX1 [YGL205W] and SPS19 [YNL202W]) | -
Fatty acid oxidation | 8 CoA + 8 H2O + 8 NAD+ + NADPH + 7 O2 + Octadecynoyl CoA n C182CoA -> 9 Acetyl-CoA + 7 Hydrogen peroxide + 7 H+ + 8 NADH + NADP+ | peroxisome/glyoxysome | - | (ECI1 [YLR284C] and FOX2 [YKR009C] and POT1 [YIL160C] and POX1 [YGL205W] and SPS19 [YNL202W]) or (DCI1 [YOR180C] and FOX2 [YKR009C] and POT1 [YIL160C] and POX1 [YGL205W] and SPS19 [YNL202W]) | -
Fatty acid oxidation | 8 CoA + 8 H2O + 8 NAD+ + 6 O2 + Octadecynoyl CoA n C182CoA -> 9 Acetyl-CoA + 6 Hydrogen peroxide + 8 H+ + 8 NADH | peroxisome/glyoxysome | - | (ECI1 [YLR284C] and FOX2 [YKR009C] and POT1 [YIL160C] and POX1 [YGL205W]) or (DCI1 [YOR180C] and FOX2 [YKR009C] and POT1 [YIL160C] and POX1 [YGL205W]) | -
Fatty acid oxidation  tetradecansoyl CoA   peroxisomal | 3 CoA + 3 H2O + 3 NAD+ + 3 O2 + Tetracosanoyl CoA n C240CoA -> 3 Acetyl-CoA + 3 Hydrogen peroxide + 3 H+ + 3 NADH + Stearoyl-CoA (n-C18:0CoA) | peroxisome/glyoxysome | - | FOX2 [YKR009C] and POT1 [YIL160C] and POX1 [YGL205W] | -
Acyl CoA oxidase  octadecanoyl CoA   peroxisomal | O2 + Stearoyl-CoA (n-C18:0CoA) -> Hydrogen peroxide + Trans-Octadec-2-enoyl-CoA | peroxisome/glyoxysome | - | POX1 [YGL205W] | -
3 hydroxyacyl CoA dehydratase  3 hydroxyoctadecanoyl CoA   peroxisomal | (S)-3-Hydroxyoctadecanoyl-CoA <-> H2O + Trans-Octadec-2-enoyl-CoA | peroxisome/glyoxysome | 4.2.1.134, 4.2.1.17 | FOX2 [YKR009C] | -
Peroxisomal acyl CoA thioesterase | H2O + Stearoyl-CoA (n-C18:0CoA) -> CoA + H+ + Octadecanoate (n-C18:0) | peroxisome/glyoxysome | 3.1.2.2 | TES1 [YJR019C] | -
Fatty acid oxidation  octanoyl CoA   peroxisomal | 3 CoA + 3 H2O + 3 NAD+ + 3 O2 + Octanoyl-CoA (n-C8:0CoA) -> 4 Acetyl-CoA + 3 Hydrogen peroxide + 3 H+ + 3 NADH | peroxisome/glyoxysome | - | FOX2 [YKR009C] and POT1 [YIL160C] and POX1 [YGL205W] | -
3 hydroxyacyl CoA dehydrogenase  3 oxodecanoyl CoA   peroxisomal | 3-Oxodecanoyl-CoA + H+ + NADH <-> (S)-3-Hydroxydecanoyl-CoA + NAD+ | peroxisome/glyoxysome | 1.1.1.211, 1.1.1.35 | FOX2 [YKR009C] | -
3 hydroxyacyl CoA dehydrogenase  3 oxodecanoyl CoA   peroxisomal | 3-Oxododecanoyl-CoA + H+ + NADH <-> (S)-3-Hydroxydodecanoyl-CoA + NAD+ | peroxisome/glyoxysome | 1.1.1.211, 1.1.1.35 | FOX2 [YKR009C] | -
3 Hydroxyacyl CoA dehydrogenase  3 oxotetradecanoyl CoA   peroxisomal | 3-Oxotetradecanoyl-CoA + H+ + NADH <-> (S)-3-Hydroxytetradecanoyl-CoA + NAD+ | peroxisome/glyoxysome | 1.1.1.211, 1.1.1.35 | FOX2 [YKR009C] | -
3 hydroxyacyl CoA dehydrogenase  3 oxohexadecanoyl CoA   peroxisomal | 3-Oxohexadecanoyl-CoA + H+ + NADH <-> (S)-3-Hydroxyhexadecanoyl-CoA + NAD+ | peroxisome/glyoxysome | 1.1.1.211, 1.1.1.35 | FOX2 [YKR009C] | -
3 hydroxyacyl CoA dehydratase  3 hydroxyhexadecanoyl CoA   peroxisomal | (S)-3-Hydroxyhexadecanoyl-CoA <-> H2O + Trans-Hexadec-2-enoyl-CoA | peroxisome/glyoxysome | 4.2.1.17, 4.2.1.74 | FOX2 [YKR009C] | -
3 hydroxyacyl CoA dehydrogenase  3 oxooctadecanoyl CoA   peroxisomal | 3-Oxooctadecanoyl-CoA + H+ + NADH <-> (S)-3-Hydroxyoctadecanoyl-CoA + NAD+ | peroxisome/glyoxysome | 1.1.1.35 | FOX2 [YKR009C] | -
Peroxisomal acyl CoA thioesterase | Decanoyl-CoA (n-C10:0CoA) + H2O -> CoA + Decanoate (n-C10:0) + H+ | peroxisome/glyoxysome | 3.1.2.2 | TES1 [YJR019C] | -
Peroxisomal acyl CoA thioesterase | Dodecanoyl-CoA (n-C12:0CoA) + H2O -> CoA + Dodecanoate (n-C12:0) + H+ | peroxisome/glyoxysome | 3.1.2.2 | TES1 [YJR019C] | -
Peroxisomal acyl CoA thioesterase | H2O + Tetracosanoyl CoA n C240CoA -> CoA + H+ + Tetracosanoate n C240 | peroxisome/glyoxysome | - | TES1 [YJR019C] | -
Peroxisomal acyl CoA thioesterase | H2O + Tetradecanoyl-CoA (n-C14:0CoA) -> CoA + H+ + Tetradecanoate (n-C14:0) | peroxisome/glyoxysome | 3.1.2.2 | TES1 [YJR019C] | -
Peroxisomal acyl CoA thioesterase | H2O + Octanoyl-CoA (n-C8:0CoA) -> CoA + H+ + Octanoate (n-C8:0) | peroxisome/glyoxysome | - | TES1 [YJR019C] | -

Subsystem: Fatty Acid Degradation